SRR9220228.asm1 (Gibbons-Lab/2021_microbiome_course_data): Galactose metabolism
Organism: an organism or community that the file does not name
4 reactions and 3 genes.
The model file names no subsystems; reactions are grouped by the subsystem or pathway that their identifiers have in BiGG, VMH, KEGG or MetaCyc, so a group may be only a fragment of its pathway.

1. CT6PT
   CTP + D-Tagatose 6-phosphate => CDP + H+ + D-Tagatose 1,6-biphosphate  (cytosol)
   Genes: k141_372_66

2. Galactose 1 phosphate uridylyltransferase (GALT), EC 2.7.7.10, 2.7.7.64
   Alpha-D-Galactose 1-phosphate + H+ + UTP <=> Diphosphate + UDPgalactose  (cytosol)
   Genes: k141_204_9

3. IT6PT
   ITP + D-Tagatose 6-phosphate => H+ + IDP + D-Tagatose 1,6-biphosphate  (cytosol)
   Genes: k141_116_149

4. UT6PT
   D-Tagatose 6-phosphate + UTP => H+ + D-Tagatose 1,6-biphosphate + UDP  (cytosol)
   Genes: k141_372_66